Lactobacillus sakei strain WiKim0063 (Tjmoutinho/Lactobacillus): Exchange and demand reactions
Organism: Latilactobacillus sakei
94 reactions.

Boundary reactions, extracellular, both ways: L-methionine R-oxide; Pb; L-alanylglycine; ala-L-Thr-L; ala-L-glu-L; Salicin; Cd2+; GLUM; D-Fructose; H2O; L-Glutamate; Na+; Cu2+; H+; L-Arabinose; D-Mannitol; Cys-Gly; GLCN; L-Arginine; Ornithine; Maltose; Glycerol; Gly-Met; Phosphate; L-Methionine; Choline sulfate; Zn2+; Choline; ala-L-asp-L; Sucrose; Dulcose; Gly-Phe; L-Serine; Xylose; D-Methionine; N-Acetyl-D-glucosamine; Butyro-betaine; Gly-Cys; Ursin; XAN; Gly-Gln; Allantoin; Sorbitol; Galactose; Cytosine; Mg; D-Mannose; Thiamin; L-Lysine; BET; Gly-Tyr; fe3; Mn2+; Co2+; ARSENOBETAINE; L-Methionine S-oxide; Hg2+; Ala-Leu; gly-asp-L; D-Glucose; TRHL; D-Ribose; HYXN; crotonobetaine; gly-pro-L; Gly-Leu; BIOT; O2; gly-glu-L; Ala-Gln; Uracil; met-L-ala-L; gly-asn-L; K+; Ala-His; CELB; CO2; Cl-; Spermidine; CoA; meso-2,6-Diaminopimelate; Riboflavin; Ca2+; Heme; L-Valine; Folate; Sulfate; L-Isoleucine; Putrescine; L-Tryptophan; NADP; ocdca; Menaquinone 7.

Boundary reactions, cytosol, both ways: Biomass.